One subsystem of S4_minglc_871_04-11-2021 (andreas-wagner-uzh/community-assembly-2022), a genome-scale metabolic model of an organism or community that the file does not name: 5 reactions.
The model file names no subsystems; reactions are grouped by the subsystem or pathway that their identifiers have in BiGG, VMH, KEGG or MetaCyc, so a group may be only a fragment of its pathway.

1. L-Ornithine racemase
   Ornithine <-> D-Ornithine  (cytosol)

2. D-Ornithine 4,5-aminomutase
   D-Ornithine <-> 2,4-Diaminopentanoate  (cytosol)

3. D-threo-2,4-diaminopentanoate:NADP+ oxidoreductase(phosphorylating)
   H2O + NADP + 2,4-Diaminopentanoate <-> NADPH + NH3 + H+ + 2-Amino-4-oxopentanoate  (cytosol)

4. L-Arginine racemase
   L-Arginine <-> D-Arginine  (cytosol)

5. D-Arginine amidinohydrolase
   H2O + D-Arginine -> urea + D-Ornithine  (cytosol)

Subsystem: D-Arginine and D-ornithine metabolism